Tyrosine metabolism in Sarcina nov ERR2221238
Subsystem of AGORA2 Sarcina nov ERR2221238, a genome-scale metabolic model of Sarcina nov ERR2221238, version 2.01. It holds 4 reactions and 7 genes.

reaction | equation | compartment | EC | gene rule | PMID
5C2O3EDDC: 5 carboxy 2 oxohept 3 enedioate decarboxylation | 5-Carboxy-2-oxohept-3-enedioate + H+ => 2-Hydroxyhepta-2-4-dienedioate + CO2 | cytosol | 4.1.1.68 | ERR2221238.contigs.RAST.CDS.3045 | -
PPND: prephenate dehydrogenase | NAD+ + Prephenate => 3-(4-hydroxyphenyl)pyruvate + CO2 + NADH | cytosol | 1.3.1.12 | ERR2221238.contigs.RAST.CDS.235 | -
TYRTA: Tyrosine Transaminase | 2-Oxoglutarate + L-tyrosine <=> 3-(4-hydroxyphenyl)pyruvate + L-glutamate | cytosol | 2.6.1.1, 2.6.1.5, 2.6.1.57, 2.6.1.9 | (ERR2221238.contigs.RAST.CDS.1478 or ERR2221238.contigs.RAST.CDS.2883 or ERR2221238.contigs.RAST.CDS.463 or ERR2221238.contigs.RAST.CDS.2230) or ERR2221238.contigs.RAST.CDS.2883 or (ERR2221238.contigs.RAST.CDS.684 and unknown gene) | -
PPND2: PrephenateNADP+ oxidoreductase(decarboxylating) | NADP+ + Prephenate => 3-(4-hydroxyphenyl)pyruvate + CO2 + NADPH | cytosol | 1.3.1.13 | ERR2221238.contigs.RAST.CDS.235 | -